Cysteine and methionine metabolism in Gardnerella vaginalis
Subsystem of 2702.445 (emmamglass/bacterialvaginosis_interactions), a genome-scale metabolic model of Gardnerella vaginalis. It holds 11 reactions and 10 genes.
The model file names no subsystems; reactions are grouped by the subsystem or pathway that their identifiers have in BiGG, VMH, KEGG or MetaCyc, so a group may be only a fragment of its pathway.
Identifiers like gvg:HMPREF0421_20379 are KEGG genes, often of other species, which seem to stand in for this genome's matching genes.

1. 5'-methylthioadenosine nucleosidase, EC 3.2.2.16, 3.2.2.9
   5-Methylthioadenosine + H2O <=> 5-Methylthio-D-ribose + Adenine  (cytosol)
   Genes: gvg:HMPREF0421_20379 or gvh:HMPREF9231_1204

2. S-Adenosyl-L-homocysteine homocysteinylribohydrolase, EC 3.2.2.9
   H2O + S-Adenosyl-homocysteine <=> S-Ribosylhomocysteine + Adenine  (cytosol)
   Genes: gvg:HMPREF0421_20379 or gvh:HMPREF9231_1204

3. 3-Mercaptolactate:NAD+ oxidoreductase, EC 1.1.1.27
   3-Mercaptolactate + NAD <=> Mercaptopyruvate + NADH + H+  (cytosol)
   Genes: gvg:HMPREF0421_20527 or gva:HMPREF0424_0663

4. L-Serine hydro-lyase (deaminating), EC 4.3.1.17
   L-Serine <=> Dehydroalanine + H2O  (cytosol)
   Genes: gvg:HMPREF0421_20456

5. 3'-Phosphoadenylyl Sulfate:2-Aminoacrylate C-Sulfotransferase
   3-phosphoadenylylsulfate + H+ + Dehydroalanine <=> Adenosine 3-5-bisphosphate + L-Cysteate  (cytosol)

6. Cysteine Synthase, EC 2.5.1.47, 2.5.1.65
   H2S + O-Acetyl-L-serine => Acetate + L-Cysteine  (cytosol)
   Genes: pfla:Pflav_073950

7. L-Cysteine Hydrogen-Sulfide-Lyase (Adding Sulfite; L-Cysteate-Forming), EC 4.4.1.10
   Sulfite + L-Cysteine => L-Cysteate + H+ + H2S  (cytosol)

8. 5-Methyltetrahydrofolate:L-homocysteine S-methyltransferase, EC 2.1.1.13
   Homocysteine + 5-Methyltetrahydrofolate <=> L-Methionine + Tetrahydrofolate  (cytosol)
   Genes: daa:AKL17_2636

9. Methionine Adenosyltransferase, EC 2.5.1.6
   H2O + ATP + L-Methionine => Phosphate + PPi + S-Adenosyl-L-methionine + H+  (cytosol)
   Genes: gvh:HMPREF9231_0802

10. DNA (cytosine-5-)-methyltransferase, EC 2.1.1.37
   DNA cytosine + S-Adenosyl-L-methionine <=> DNA 5-methylcytosine + S-Adenosyl-homocysteine + H+  (cytosol)
   Genes: plh:VT85_23895

11. ADENOSYLHOMOCYSTEINASE-RXN, EC 3.3.1.1
   H2O + S-Adenosyl-homocysteine <=> Homocysteine + Adenosine  (cytosol)
   Genes: gvh:HMPREF9231_1173